One subsystem of Paenibacillus Central Carbon Metabolism (QTB-HHU/Paenibacillus), a genome-scale metabolic model of an organism or community that the file does not name: 10 reactions and 8 genes.
The model file names no subsystems; reactions are grouped by the subsystem or pathway that their identifiers have in BiGG, VMH, KEGG or MetaCyc, so a group may be only a fragment of its pathway.

- 3-phospho-D-glycerate <-> 2-phospho-D-glycerate in the STD. 3PGAREARR-RXN, encoded by WP_017426030.1.
- 2-phospho-D-glycerate <-> H2O + phosphoenolpyruvate in the STD. 2PGADEHYDRAT-RXN, encoded by WP_013368821.1.
- phosphoenolpyruvate + ADP + H+ -> pyruvate + ATP in the STD. ATP:pyruvate O2-phosphotransferase, encoded by WP_016819620.1.
- H2O + pyruvate + ATP -> AMP + phosphoenolpyruvate + phosphate + 2 H+ in the STD. ATP:pyruvate,water phosphotransferase, no gene assigned.
- phosphate + NAD+ + D-glyceraldehyde 3-phosphate <-> 1,3-bisphospho-D-glycerate + NADH + H+ in the STD. D-Glyceraldehyde-3-phosphate:NAD+ oxidoreductase(phosphorylating), encoded by WP_017427870.1.
- 3-phospho-D-glycerate + ATP <-> 1,3-bisphospho-D-glycerate + ADP in the STD. ATP:3-phospho-D-glycerate 1-phosphotransferase, encoded by WP_016822196.1.
- H2O + fructose-1,6-bisphosphate -> D-fructose 6-phosphate + phosphate in the STD. D-fructose 1,6-diphosphatase, encoded by WP_017428486.
- D-fructose 6-phosphate + ATP -> fructose-1,6-bisphosphate + ADP + H+ in the STD. 6PFRUCTPHOS-RXN, encoded by WP_017427150.1.
- fructose-1,6-bisphosphate <-> dihydroxyacetone phosphate + D-glyceraldehyde 3-phosphate in the STD. 1,6-Diphosphofructose aldolase, encoded by WP_016818574.1.
- D-glyceraldehyde 3-phosphate <-> dihydroxyacetone phosphate in the STD. D-Glyceraldehyde-3-phosphate ketol-isomerase, no gene assigned.

Genes: WP_013368821.1, WP_017426030.1, WP_017427150.1, WP_016818574.1, WP_017428486, WP_017427870.1, WP_016819620.1, WP_016822196.1

Subsystem: glycolysis I